Biosynthesis of secondary metabolites - Ectopseudomonas toyotomiensis (part 3 of 3)
KEGG pathway pty01110
Organism: Ectopseudomonas toyotomiensis (Prokaryotes > Bacteria > other Gammaproteobacteria > Ectopseudomonas)
Genes are placed on KEGG's reference pathway by orthology. The organism may not use every step.

## Further reactions
* Phosphatidate <=> 1-Acyl-sn-glycerol 3-phosphate. Phosphatidate + CoA <=> 1-Acyl-sn-glycerol 3-phosphate + Acyl-CoA (R02241, EC 2.3.1.51). Catalysed by 1-acyl-sn-glycerol-3-phosphate acyltransferase: JWV26_10435, JWV26_21090.
* ADP <=> ATP. ATP + NDP <=> ADP + Nucleoside triphosphate (R00331, EC 2.7.4.6). Catalysed by nucleoside-diphosphate kinase: ndk (JWV26_04310).
* L-Glutamate 5-semialdehyde <=> L-Glutamyl 5-phosphate. L-Glutamate 5-semialdehyde + Orthophosphate + NADP+ <=> L-Glutamyl 5-phosphate + NADPH + H+ (R03313, EC 1.2.1.41). Catalysed by glutamate-5-semialdehyde dehydrogenase: JWV26_06065.
* N-Acetyl-L-glutamate 5-semialdehyde <=> N-Acetyl-L-glutamate 5-phosphate. N-Acetyl-L-glutamate 5-semialdehyde + Orthophosphate + NADP+ <=> N-Acetyl-L-glutamate 5-phosphate + NADPH + H+ (R03443, EC 1.2.1.38). Catalysed by N-acetyl-gamma-glutamyl-phosphate reductase: JWV26_06990.
* L-Ornithine <=> Putrescine. L-Ornithine <=> Putrescine + CO2 (R00670, EC 4.1.1.17). Catalysed by ornithine decarboxylase: JWV26_15030.
* sn-Glycerol 3-phosphate <=> Glycerone phosphate. sn-Glycerol 3-phosphate + NAD+ <=> Glycerone phosphate + NADH + H+ (R00842, EC 1.1.1.94). Catalysed by glycerol-3-phosphate dehydrogenase (NAD(P)+): JWV26_21285.
* sn-Glycerol 3-phosphate <=> Glycerone phosphate. sn-Glycerol 3-phosphate + NADP+ <=> Glycerone phosphate + NADPH + H+ (R00844, EC 1.1.1.94). Catalysed by glycerol-3-phosphate dehydrogenase (NAD(P)+): JWV26_21285.
* sn-Glycerol 3-phosphate <=> Glycerone phosphate. sn-Glycerol 3-phosphate + FAD <=> Glycerone phosphate + FADH2 (R00848, EC 1.1.5.3). Catalysed by glycerol-3-phosphate dehydrogenase: glpD (JWV26_03840), JWV26_18460.
* sn-Glycerol 3-phosphate <=> 1-Acyl-sn-glycerol 3-phosphate. sn-Glycerol 3-phosphate + Acyl-CoA <=> 1-Acyl-sn-glycerol 3-phosphate + CoA (R00851, EC 2.3.1.15). Catalysed by glycerol-3-phosphate O-acyltransferase: plsB (JWV26_02390).
* sn-Glycerol 3-phosphate <=> 1-Acyl-sn-glycerol 3-phosphate. Acyl phosphate + sn-Glycerol 3-phosphate <=> 1-Acyl-sn-glycerol 3-phosphate + Orthophosphate (R12241, EC 2.3.1.275). Catalysed by acyl phosphate:glycerol-3-phosphate acyltransferase: plsY (JWV26_07210).
* D-Ribulose 5-phosphate <=> D-Xylulose 5-phosphate (R01529, EC 5.1.3.1). Catalysed by ribulose-phosphate 3-epimerase: rpe (JWV26_07070).
* 2-Polyprenyl-6-methoxyphenol <=> 2-Polyprenyl-6-methoxy-1,4-benzoquinone. 2-Polyprenyl-6-methoxyphenol + Oxygen <=> 2-Polyprenyl-6-methoxy-1,4-benzoquinone + H2O (R08773, EC 1.14.13.-). Catalysed by 2-octaprenyl-6-methoxyphenol hydroxylase: ubiH.
* 2-Polyprenyl-6-methoxy-1,4-benzoquinone <=> 2-Polyprenyl-3-methyl-6-methoxy-1,4-benzoquinone. 2-Polyprenyl-6-methoxy-1,4-benzoquinone + S-Adenosyl-L-methionine <=> 2-Polyprenyl-3-methyl-6-methoxy-1,4-benzoquinone + S-Adenosyl-L-homocysteine (R08774). Catalysed by demethylmenaquinone methyltransferase / 2-methoxy-6-polyprenyl-1,4-benzoquinol methylase: ubiE.
* 2-Polyprenyl-3-methyl-6-methoxy-1,4-benzoquinone <=> 2-Polyprenyl-3-methyl-5-hydroxy-6-methoxy-1,4-benzoquinone. 2-Polyprenyl-3-methyl-6-methoxy-1,4-benzoquinone + Reduced acceptor + Oxygen <=> 2-Polyprenyl-3-methyl-5-hydroxy-6-methoxy-1,4-benzoquinone + Acceptor + H2O (R08775, EC 1.14.13.-). Catalysed by 3-demethoxyubiquinol 3-hydroxylase: coq7.
* D-Fructose 1,6-bisphosphate <=> Glycerone phosphate + D-Glyceraldehyde 3-phosphate (R01068, EC 4.1.2.13). Catalysed by fructose-bisphosphate aldolase, class II: fba (JWV26_12940).
* D-Glyceraldehyde 3-phosphate <=> Glycerone phosphate (R01015, EC 5.3.1.1). Catalysed by triosephosphate isomerase (TIM): JWV26_05110.
* D-Glyceraldehyde 3-phosphate <=> 3-Phospho-D-glyceroyl phosphate. D-Glyceraldehyde 3-phosphate + Orthophosphate + NAD+ <=> 3-Phospho-D-glyceroyl phosphate + NADH + H+ (R01061, EC 1.2.1.12). Catalysed by glyceraldehyde 3-phosphate dehydrogenase (phosphorylating): gap (JWV26_17120), JWV26_18630.
* D-Glyceraldehyde 3-phosphate + D-Fructose 6-phosphate <=> D-Erythrose 4-phosphate + D-Xylulose 5-phosphate. D-Fructose 6-phosphate + D-Glyceraldehyde 3-phosphate <=> D-Erythrose 4-phosphate + D-Xylulose 5-phosphate (R01067, EC 2.2.1.1). Catalysed by transketolase: tkt (JWV26_12915), JWV26_18955, JWV26_18960.
* D-Glyceraldehyde 3-phosphate + Sedoheptulose 7-phosphate <=> D-Xylulose 5-phosphate + D-Ribose 5-phosphate. Sedoheptulose 7-phosphate + D-Glyceraldehyde 3-phosphate <=> D-Ribose 5-phosphate + D-Xylulose 5-phosphate (R01641, EC 2.2.1.1). Catalysed by transketolase: tkt, JWV26_18955, JWV26_18960.
* D-Ribose 5-phosphate <=> 5-Phospho-alpha-D-ribose 1-diphosphate. ATP + D-Ribose 5-phosphate <=> AMP + 5-Phospho-alpha-D-ribose 1-diphosphate (R01049, EC 2.7.6.1). Catalysed by ribose-phosphate pyrophosphokinase: JWV26_16050.
* D-Ribose 5-phosphate <=> D-Ribulose 5-phosphate (R01056, EC 5.3.1.6). Catalysed by ribose 5-phosphate isomerase A: rpiA (JWV26_08110).
* D-Glyceraldehyde 3-phosphate + Sedoheptulose 7-phosphate <=> D-Erythrose 4-phosphate + D-Fructose 6-phosphate. Sedoheptulose 7-phosphate + D-Glyceraldehyde 3-phosphate <=> D-Erythrose 4-phosphate + D-Fructose 6-phosphate (R08575, EC 2.2.1.2). Catalysed by transaldolase: tal (JWV26_00345).
* D-Fructose 6-phosphate <=> D-Fructose 1,6-bisphosphate. D-Fructose 1,6-bisphosphate + H2O <=> D-Fructose 6-phosphate + Orthophosphate (R00762, EC 3.1.3.11). Catalysed by fructose-1,6-bisphosphatase I: JWV26_13180.
* L-2-Aminoadipate <=> 2-Oxoadipate. L-2-Aminoadipate + 2-Oxoglutarate <=> 2-Oxoadipate + L-Glutamate (R01939, EC 2.6.1.39). Catalysed by 2-aminoadipate transaminase: JWV26_20655.
* 2-Oxoadipate <=> Glutaryl-CoA. 2-Oxoadipate + CoA + NAD+ <=> Glutaryl-CoA + CO2 + NADH + H+ (R01933, EC 1.2.1.-). Catalysed by dihydrolipoyl dehydrogenase: lpdA; 2-oxoglutarate dehydrogenase E2 component (dihydrolipoamide succinyltransferase): odhB.
* Glutaryl-CoA <=> Crotonoyl-CoA. Glutaryl-CoA + Electron-transferring flavoprotein <=> Crotonoyl-CoA + Reduced electron-transferring flavoprotein + CO2 (R02488, EC 1.3.8.6). Catalysed by glutaryl-CoA dehydrogenase: JWV26_09165.
* Indole <=> L-Tryptophan. L-Serine + Indole <=> L-Tryptophan + H2O (R00674, EC 4.2.1.20). Catalysed by tryptophan synthase alpha chain: JWV26_10660; tryptophan synthase beta chain: trpB.
* Urea <=> Urea-1-carboxylate. ATP + Urea + HCO3- <=> ADP + Orthophosphate + Urea-1-carboxylate (R00774, EC 6.3.4.6). Catalysed by urea/guanidine carboxylase: uca (JWV26_14420), JWV26_17425.
* Urea-1-carboxylate <=> CO2. Urea-1-carboxylate + H2O <=> 2 CO2 + 2 Ammonia (R00005, EC 3.5.1.54). Catalysed by allophanate hydrolase: atzF (JWV26_14425).
* L-Arginine <=> L-Citrulline. L-Arginine + H2O <=> L-Citrulline + Ammonia (R00552, EC 3.5.3.6). Catalysed by arginine deiminase: arcA (JWV26_16265).
* L-Arginine <=> Agmatine. L-Arginine <=> Agmatine + CO2 (R00566, EC 4.1.1.19). Catalysed by arginine decarboxylase: JWV26_23235; arginine decarboxylase: speA (JWV26_14540).
* Agmatine <=> Putrescine. Agmatine + H2O <=> Putrescine + Urea (R01157, EC 3.5.3.11). Catalysed by agmatinase: speB (JWV26_07315).
* Agmatine <=> N-Carbamoylputrescine. Agmatine + H2O <=> N-Carbamoylputrescine + Ammonia (R01416, EC 3.5.3.12). Catalysed by agmatine deiminase: aguA (JWV26_12425), aguA (JWV26_18380).
* Prephenate <=> 3-(4-Hydroxyphenyl)pyruvate. Prephenate + NAD+ <=> 3-(4-Hydroxyphenyl)pyruvate + CO2 + NADH + H+ (R01728, EC 1.3.1.12). Catalysed by cyclohexadieny/prephenate dehydrogenase / 3-phosphoshikimate 1-carboxyvinyltransferase: JWV26_20165.
* Isocitrate <=> Oxalosuccinate. Isocitrate + NADP+ <=> Oxalosuccinate + NADPH + H+ (R01899, EC 1.1.1.42). Catalysed by isocitrate dehydrogenase: JWV26_21625, icd (JWV26_21630).
* Oxalosuccinate <=> 2-Oxoglutarate. Oxalosuccinate <=> 2-Oxoglutarate + CO2 (R00268, EC 1.1.1.42). Catalysed by isocitrate dehydrogenase: JWV26_21625, icd.
* (S)-Malate <=> Oxaloacetate. (S)-Malate + Quinone <=> Oxaloacetate + Hydroquinone (R00361, EC 1.1.5.4). Catalysed by malate dehydrogenase (quinone): JWV26_02400, mqo (JWV26_05415).
* (S)-Malate <=> Fumarate. (S)-Malate <=> Fumarate + H2O (R01082, EC 4.2.1.2). Catalysed by fumarate hydratase, class I: JWV26_03380; fumarate hydratase, class II: JWV26_15295, JWV26_19335.
* D-Glucose 1-phosphate <=> alpha-D-Glucose 6-phosphate (R00959, EC 5.4.2.2). Catalysed by phosphomannomutase / phosphoglucomutase: algC.
* alpha-D-Glucose 6-phosphate <=> beta-D-Glucose 6-phosphate (R02739, EC 5.1.3.15, 5.3.1.9). Catalysed by glucose-6-phosphate 1-epimerase: JWV26_10740; glucose-6-phosphate isomerase: pgi (JWV26_05005).
* beta-D-Glucose 6-phosphate <=> D-Glucono-1,5-lactone 6-phosphate. beta-D-Glucose 6-phosphate + NADP+ <=> D-Glucono-1,5-lactone 6-phosphate + NADPH + H+ (R02736, EC 1.1.1.363, 1.1.1.49). Catalysed by glucose-6-phosphate 1-dehydrogenase: zwf (JWV26_02740), JWV26_09440.
* D-Glucono-1,5-lactone 6-phosphate <=> 6-Phospho-D-gluconate. D-Glucono-1,5-lactone 6-phosphate + H2O <=> 6-Phospho-D-gluconate (R02035, EC 3.1.1.31). Catalysed by 6-phosphogluconolactonase: pgl (JWV26_02735).
* beta-D-Glucose 6-phosphate <=> D-Glucono-1,5-lactone 6-phosphate. beta-D-Glucose 6-phosphate + NAD+ <=> D-Glucono-1,5-lactone 6-phosphate + NADH + H+ (R10907, EC 1.1.1.363). Catalysed by glucose-6-phosphate 1-dehydrogenase: zwf, JWV26_09440.
* alpha-D-Glucose 6-phosphate <=> beta-D-Fructose 6-phosphate (R02740, EC 5.3.1.9). Catalysed by glucose-6-phosphate isomerase: pgi.
* alpha-D-Glucose 6-phosphate <=> D-Fructose 6-phosphate (R13199, EC 5.3.1.9). Catalysed by glucose-6-phosphate isomerase: pgi.
* D-Glucose 1-phosphate <=> D-Glucose 6-phosphate (R08639, EC 5.4.2.2). Catalysed by phosphomannomutase / phosphoglucomutase: algC.
* D-Glucose 6-phosphate <=> D-Glucose. ATP + D-Glucose <=> ADP + D-Glucose 6-phosphate (R00299, EC 2.7.1.2). Catalysed by glucokinase: JWV26_02470.
* D-Glucono-1,5-lactone <=> D-Gluconic acid. D-Glucono-1,5-lactone + H2O <=> D-Gluconic acid (R01519, EC 3.1.1.17). Catalysed by gluconolactonase: JWV26_02860.
* D-Glucose <=> D-Glucono-1,5-lactone. D-Glucose + Ubiquinone <=> D-Glucono-1,5-lactone + Ubiquinol (R06620, EC 1.1.5.2). Catalysed by quinoprotein glucose dehydrogenase: JWV26_14980.
* D-Glucose 6-phosphate <=> D-Fructose 6-phosphate (R00771, EC 5.3.1.9). Catalysed by glucose-6-phosphate isomerase: pgi.
* 1D-myo-Inositol 3-phosphate <=> myo-Inositol. 1D-myo-Inositol 3-phosphate + H2O <=> myo-Inositol + Orthophosphate (R01187, EC 3.1.3.25). Catalysed by myo-inositol-1(or 4)-monophosphatase: JWV26_04365.
* Starch <=> D-Glucose 1-phosphate. Starch + Orthophosphate <=> Amylose + D-Glucose 1-phosphate (R02111, EC 2.4.1.1). Catalysed by glycogen phosphorylase: JWV26_22335; 4-alpha-glucanotransferase: malQ (JWV26_22295).
* Starch <=> Maltose + Dextrin. Starch <=> Dextrin + Maltose (R02112, EC 3.2.1.1). Catalysed by maltose alpha-D-glucosyltransferase / alpha-amylase: treS (JWV26_22365).
* Maltodextrin <=> Maltose. Maltodextrin + H2O <=> Maltose (R11262, EC 3.2.1.1). Catalysed by maltose alpha-D-glucosyltransferase / alpha-amylase: treS.
* L-Homoserine <=> O-Succinyl-L-homoserine. Succinyl-CoA + L-Homoserine <=> CoA + O-Succinyl-L-homoserine (R01777, EC 2.3.1.46). Catalysed by homoserine O-acetyltransferase/O-succinyltransferase: JWV26_07805.
* Succinate <=> Succinyl-CoA. ATP + Succinate + CoA <=> ADP + Orthophosphate + Succinyl-CoA (R00405, EC 6.2.1.5). Catalysed by succinyl-CoA synthetase alpha subunit: sucD (JWV26_23025); succinyl-CoA synthetase beta subunit: sucC (JWV26_23030).
* Succinate <=> Fumarate. Quinone + Succinate <=> Hydroquinone + Fumarate (R02164, EC 1.3.5.1). Catalysed by succinate dehydrogenase flavoprotein subunit: JWV26_23055; succinate dehydrogenase iron-sulfur subunit: JWV26_23050; succinate dehydrogenase cytochrome b subunit: sdhC (JWV26_23065); succinate dehydrogenase membrane anchor subunit: sdhD (JWV26_23060).
* L-Threonine <=> Glycine. L-Threonine <=> Glycine + Acetaldehyde (R00751, EC 4.1.2.48). Catalysed by threonine aldolase: JWV26_07705, ltaE (JWV26_19170).
* L-Threonine <=> 2-Oxobutanoate. L-Threonine <=> 2-Oxobutanoate + Ammonia (R00996, EC 4.3.1.19). Catalysed by threonine dehydratase: JWV26_05850, ilvA, eutB.
* beta-Citronellol <=> (R)-(+)-Citronellal. beta-Citronellol + NAD+ <=> (R)-(+)-Citronellal + NADH + H+ (R10125, EC 1.1.1.-). Catalysed by citronellol/citronellal dehydrogenase: JWV26_20550; citronellol/citronellal dehydrogenase: JWV26_20525.
* Penicillin <=> 6-Aminopenicillanate. Penicillin + H2O <=> Carboxylate + 6-Aminopenicillanate (R02170, EC 3.5.1.11). Catalysed by penicillin G amidase: JWV26_08195.
* Fe-coproporphyrin III <=> Coproporphyrin III. Fe-coproporphyrin III + 2 H+ <=> Coproporphyrin III + Fe2+ (R11329, EC 4.99.1.9). Catalysed by protoporphyrin/coproporphyrin ferrochelatase: hemH.
* Aminofructose 6-phosphate <=> Iminoerythrose 4-phosphate. Aminofructose 6-phosphate + D-Ribose 5-phosphate <=> Iminoerythrose 4-phosphate + Sedoheptulose 7-phosphate (R06590, EC 2.2.1.1). Catalysed by transketolase: tkt, JWV26_18955, JWV26_18960.
* AMP <=> ADP. ATP + AMP <=> 2 ADP (R00127, EC 2.7.4.3). Catalysed by adenylate kinase: adk (JWV26_03900).
* IMP <=> 1-(5'-Phosphoribosyl)-5-formamido-4-imidazolecarboxamide. IMP + H2O <=> 1-(5'-Phosphoribosyl)-5-formamido-4-imidazolecarboxamide (R01127, EC 3.5.4.10). Catalysed by phosphoribosylaminoimidazolecarboxamide formyltransferase / IMP cyclohydrolase: purH (JWV26_14445).
* IMP <=> Xanthosine 5'-phosphate. IMP + NAD+ + H2O <=> Xanthosine 5'-phosphate + NADH + H+ (R01130, EC 1.1.1.205). Catalysed by IMP dehydrogenase: guaB (JWV26_04205).
* Xanthosine 5'-phosphate <=> Xanthine. Xanthosine 5'-phosphate + Diphosphate <=> Xanthine + 5-Phospho-alpha-D-ribose 1-diphosphate (R02142, EC 2.4.2.22, 2.4.2.8). Catalysed by hypoxanthine phosphoribosyltransferase: JWV26_15735; xanthine phosphoribosyltransferase: JWV26_11925.
* Xanthosine 5'-phosphate <=> Xanthosine. Xanthosine 5'-phosphate + H2O <=> Xanthosine + Orthophosphate (R02719, EC 3.1.3.5). Catalysed by 5'-nucleotidase: JWV26_22780; 5'/3'-nucleotidase: surE (JWV26_02065); 5'-nucleotidase / UDP-sugar diphosphatase: JWV26_16000.
* Xanthosine <=> Xanthine. Xanthosine + Orthophosphate <=> Xanthine + alpha-D-Ribose 1-phosphate (R02297, EC 2.4.2.1). Catalysed by purine/pyrimidine-nucleoside phosphorylase: JWV26_23095.
* L-Asparagine <=> L-Aspartate. L-Asparagine + H2O <=> L-Aspartate + Ammonia (R00485, EC 3.5.1.1). Catalysed by L-asparaginase: JWV26_10875.
* Sulfate <=> Adenylyl sulfate. ATP + Sulfate <=> Diphosphate + Adenylyl sulfate (R00529, EC 2.7.7.4). Catalysed by bifunctional enzyme CysN/CysC: cysN (JWV26_15440); sulfate adenylyltransferase subunit 2: cysD (JWV26_15435).
* L-Asparagine <=> L-Aspartate. ATP + L-Aspartate + L-Glutamine + H2O <=> AMP + Diphosphate + L-Asparagine + L-Glutamate (R00578, EC 6.3.5.4). Catalysed by asparagine synthase (glutamine-hydrolysing): JWV26_01720.
* N-Acetylornithine <=> L-Ornithine. N-Acetylornithine + H2O <=> Acetate + L-Ornithine (R00669, EC 3.5.1.16). Catalysed by acetylornithine deacetylase: argE (JWV26_12505).
* Ethanol <=> Acetaldehyde. Ethanol + NADP+ <=> Acetaldehyde + NADPH + H+ (R00746, EC 1.1.1.2). Catalysed by alcohol/geraniol dehydrogenase (NADP+): JWV26_05835.
* Ethanol <=> Acetaldehyde. Ethanol + NAD+ <=> Acetaldehyde + NADH + H+ (R00754, EC 1.1.1.1). Catalysed by S-(hydroxymethyl)glutathione dehydrogenase / alcohol dehydrogenase: JWV26_02085; alcohol dehydrogenase, propanol-preferring: adhP (JWV26_10775).
* 5-Phosphoribosylamine <=> 5-Phospho-alpha-D-ribose 1-diphosphate. 5-Phosphoribosylamine + Diphosphate + L-Glutamate <=> L-Glutamine + 5-Phospho-alpha-D-ribose 1-diphosphate + H2O (R01072, EC 2.4.2.14). Catalysed by amidophosphoribosyltransferase: purF (JWV26_20445).
* L-Leucine <=> 4-Methyl-2-oxopentanoate. L-Leucine + H2O + NAD+ <=> 4-Methyl-2-oxopentanoate + Ammonia + NADH + H+ (R01088, EC 1.4.1.9). Catalysed by leucine dehydrogenase: JWV26_01315, JWV26_03320.
* L-Leucine <=> 4-Methyl-2-oxopentanoate. L-Leucine + 2-Oxoglutarate <=> 4-Methyl-2-oxopentanoate + L-Glutamate (R01090, EC 2.6.1.42). Catalysed by branched-chain amino acid aminotransferase: JWV26_13715.
* Butanoyl-CoA <=> Crotonoyl-CoA. Butanoyl-CoA + FAD <=> FADH2 + Crotonoyl-CoA (R01175, EC 1.3.8.1, 1.3.8.7). Catalysed by butyryl-CoA dehydrogenase: JWV26_23405; acyl-CoA dehydrogenase: JWV26_02660, JWV26_13820, JWV26_20815, JWV26_21425.
* alpha-D-Glucose <=> beta-D-Glucose (R01602, EC 5.1.3.3). Catalysed by aldose 1-epimerase: JWV26_03630.
* beta-D-Glucose <=> beta-D-Glucose 6-phosphate. ATP + beta-D-Glucose <=> ADP + beta-D-Glucose 6-phosphate (R01600, EC 2.7.1.2). Catalysed by glucokinase: JWV26_02470.
* Apo-[acyl-carrier protein] <=> Acyl-carrier protein. CoA + Apo-[acyl-carrier protein] <=> Adenosine 3',5'-bisphosphate + Acyl-carrier protein (R01625, EC 2.7.8.7). Catalysed by enterobactin synthetase component D / holo-[acyl-carrier protein] synthase: JWV26_02765.
* alpha-D-Glucose <=> alpha-D-Glucose 6-phosphate. ATP + alpha-D-Glucose <=> ADP + alpha-D-Glucose 6-phosphate (R01786, EC 2.7.1.2). Catalysed by glucokinase: JWV26_02470.
* (S)-3-Hydroxybutanoyl-CoA <=> Acetoacetyl-CoA. (S)-3-Hydroxybutanoyl-CoA + NAD+ <=> Acetoacetyl-CoA + NADH + H+ (R01975, EC 1.1.1.35). Catalysed by 3-hydroxyacyl-CoA dehydrogenase / enoyl-CoA hydratase / 3-hydroxybutyryl-CoA epimerase: JWV26_21055; 3-hydroxyacyl-CoA dehydrogenase / enoyl-CoA hydratase / 3-hydroxybutyryl-CoA epimerase / enoyl-CoA isomerase: fadB (JWV26_18560).
* Prunasin <=> Mandelonitrile. Prunasin + H2O <=> Mandelonitrile + D-Glucose (R02558, EC 3.2.1.21). Catalysed by beta-glucosidase: bglX.
* Prunasin <=> Amygdalin. Prunasin + D-Glucose <=> Amygdalin + H2O (R02985, EC 3.2.1.21). Catalysed by beta-glucosidase: bglX.
* (S)-3-Hydroxybutanoyl-CoA <=> Crotonoyl-CoA. (S)-3-Hydroxybutanoyl-CoA <=> Crotonoyl-CoA + H2O (R03026, EC 4.2.1.17). Catalysed by 3-hydroxyacyl-CoA dehydrogenase / enoyl-CoA hydratase / 3-hydroxybutyryl-CoA epimerase: JWV26_21055; 3-hydroxyacyl-CoA dehydrogenase / enoyl-CoA hydratase / 3-hydroxybutyryl-CoA epimerase / enoyl-CoA isomerase: fadB.
* (S)-2-Methylbutanoyl-CoA <=> 2-Methylbut-2-enoyl-CoA. (S)-2-Methylbutanoyl-CoA + Acceptor <=> 2-Methylbut-2-enoyl-CoA + Reduced acceptor (R03172, EC 1.3.8.1, 1.3.8.7). Catalysed by butyryl-CoA dehydrogenase: JWV26_23405; acyl-CoA dehydrogenase: JWV26_02660, JWV26_13820, JWV26_20815, JWV26_21425.
* 5-Phosphoribosylamine <=> 5'-Phosphoribosylglycinamide. ATP + 5-Phosphoribosylamine + Glycine <=> ADP + Orthophosphate + 5'-Phosphoribosylglycinamide (R04144, EC 6.3.4.13). Catalysed by phosphoribosylamine---glycine ligase: purD (JWV26_14440).
* 5'-Phosphoribosylglycinamide <=> 5'-Phosphoribosyl-N-formylglycinamide. 10-Formyltetrahydrofolate + 5'-Phosphoribosylglycinamide <=> Tetrahydrofolate + 5'-Phosphoribosyl-N-formylglycinamide (R04325, EC 2.1.2.2). Catalysed by phosphoribosylglycinamide formyltransferase 1: purN (JWV26_01915).
* 5'-Phosphoribosyl-N-formylglycinamide <=> 2-(Formamido)-N1-(5'-phosphoribosyl)acetamidine. ATP + 5'-Phosphoribosyl-N-formylglycinamide + L-Glutamine + H2O <=> ADP + Orthophosphate + 2-(Formamido)-N1-(5'-phosphoribosyl)acetamidine + L-Glutamate (R04463, EC 6.3.5.3). Catalysed by phosphoribosylformylglycinamidine synthase: purL (JWV26_04165).
* 2-(Formamido)-N1-(5'-phosphoribosyl)acetamidine <=> Aminoimidazole ribotide. ATP + 2-(Formamido)-N1-(5'-phosphoribosyl)acetamidine <=> ADP + Orthophosphate + Aminoimidazole ribotide (R04208, EC 6.3.3.1). Catalysed by phosphoribosylformylglycinamidine cyclo-ligase: purM (JWV26_01910).
* Aminoimidazole ribotide <=> 5-Carboxyamino-1-(5-phospho-D-ribosyl)imidazole. ATP + Aminoimidazole ribotide + HCO3- <=> ADP + Orthophosphate + 5-Carboxyamino-1-(5-phospho-D-ribosyl)imidazole (R07404, EC 6.3.4.18). Catalysed by 5-(carboxyamino)imidazole ribonucleotide synthase: JWV26_10765.
* 5-Carboxyamino-1-(5-phospho-D-ribosyl)imidazole <=> 1-(5-Phospho-D-ribosyl)-5-amino-4-imidazolecarboxylate (R07405, EC 5.4.99.18). Catalysed by 5-(carboxyamino)imidazole ribonucleotide mutase: purE (JWV26_10770).
* 1-(5-Phospho-D-ribosyl)-5-amino-4-imidazolecarboxylate <=> 1-(5'-Phosphoribosyl)-5-amino-4-(N-succinocarboxamide)-imidazole. ATP + 1-(5-Phospho-D-ribosyl)-5-amino-4-imidazolecarboxylate + L-Aspartate <=> ADP + Orthophosphate + 1-(5'-Phosphoribosyl)-5-amino-4-(N-succinocarboxamide)-imidazole (R04591, EC 6.3.2.6). Catalysed by phosphoribosylaminoimidazole-succinocarboxamide synthase: JWV26_01440.
* 1-(5'-Phosphoribosyl)-5-amino-4-(N-succinocarboxamide)-imidazole <=> 1-(5'-Phosphoribosyl)-5-amino-4-imidazolecarboxamide. 1-(5'-Phosphoribosyl)-5-amino-4-(N-succinocarboxamide)-imidazole <=> Fumarate + 1-(5'-Phosphoribosyl)-5-amino-4-imidazolecarboxamide (R04559, EC 4.3.2.2). Catalysed by adenylosuccinate lyase: purB (JWV26_21600).
* 1-(5'-Phosphoribosyl)-5-amino-4-imidazolecarboxamide <=> 1-(5'-Phosphoribosyl)-5-formamido-4-imidazolecarboxamide. 10-Formyltetrahydrofolate + 1-(5'-Phosphoribosyl)-5-amino-4-imidazolecarboxamide <=> Tetrahydrofolate + 1-(5'-Phosphoribosyl)-5-formamido-4-imidazolecarboxamide (R04560, EC 2.1.2.3). Catalysed by phosphoribosylaminoimidazolecarboxamide formyltransferase / IMP cyclohydrolase: purH.
* 5'-Phosphoribosylglycinamide <=> 5'-Phosphoribosyl-N-formylglycinamide. Formate + ATP + 5'-Phosphoribosylglycinamide <=> ADP + Orthophosphate + 5'-Phosphoribosyl-N-formylglycinamide (R06974, EC 6.3.1.21). Catalysed by phosphoribosylglycinamide formyltransferase 2: purT (JWV26_04125).
* (2S,3S)-3-Hydroxy-2-methylbutanoyl-CoA <=> 2-Methylacetoacetyl-CoA. (2S,3S)-3-Hydroxy-2-methylbutanoyl-CoA + NAD+ <=> 2-Methylacetoacetyl-CoA + NADH + H+ (R04203, EC 1.1.1.35). Catalysed by 3-hydroxyacyl-CoA dehydrogenase / enoyl-CoA hydratase / 3-hydroxybutyryl-CoA epimerase: JWV26_21055; 3-hydroxyacyl-CoA dehydrogenase / enoyl-CoA hydratase / 3-hydroxybutyryl-CoA epimerase / enoyl-CoA isomerase: fadB.
* (2S,3S)-3-Hydroxy-2-methylbutanoyl-CoA <=> 2-Methylbut-2-enoyl-CoA. (2S,3S)-3-Hydroxy-2-methylbutanoyl-CoA <=> 2-Methylbut-2-enoyl-CoA + H2O (R04204, EC 4.2.1.17). Catalysed by 3-hydroxyacyl-CoA dehydrogenase / enoyl-CoA hydratase / 3-hydroxybutyryl-CoA epimerase: JWV26_21055; 3-hydroxyacyl-CoA dehydrogenase / enoyl-CoA hydratase / 3-hydroxybutyryl-CoA epimerase / enoyl-CoA isomerase: fadB.
* 2-Octaprenyl-6-methoxy-1,4-benzoquinone <=> 2-Octaprenyl-3-methyl-6-methoxy-1,4-benzoquinone. 2-Octaprenyl-6-methoxy-1,4-benzoquinone + S-Adenosyl-L-methionine <=> 2-Octaprenyl-3-methyl-6-methoxy-1,4-benzoquinone + S-Adenosyl-L-homocysteine (R04990). Catalysed by demethylmenaquinone methyltransferase / 2-methoxy-6-polyprenyl-1,4-benzoquinol methylase: ubiE.
* Ethanol <=> Acetaldehyde. Ethanol + 2 Ferricytochrome c <=> 2 Ferrocytochrome c + Acetaldehyde + 2 H+ (R05198, EC 1.1.2.8). Catalysed by alcohol dehydrogenase (cytochrome c): JWV26_00210, exaA (JWV26_00240).
* 2-Octaprenyl-3-methyl-5-hydroxy-6-methoxy-1,4-benzoquinone <=> Ubiquinone-8. 2-Octaprenyl-3-methyl-5-hydroxy-6-methoxy-1,4-benzoquinone + S-Adenosyl-L-methionine <=> Ubiquinone-8 + S-Adenosyl-L-homocysteine (R05614, EC 2.1.1.64). Catalysed by 2-polyprenyl-6-hydroxyphenyl methylase / 3-demethylubiquinone-9 3-methyltransferase: ubiG.
* Tabtoxinine-beta-lactam <=> N1-Acetyl-tabtoxinine-beta-lactam. Acetyl-CoA + Tabtoxinine-beta-lactam <=> CoA + N1-Acetyl-tabtoxinine-beta-lactam (R10893, EC 2.3.1.-). Catalysed by acetyltransferase: JWV26_14325.
* UDP-glucose <=> D-Glucose 1-phosphate. UTP + D-Glucose 1-phosphate <=> Diphosphate + UDP-glucose (R00289, EC 2.7.7.9). Catalysed by UTP--glucose-1-phosphate uridylyltransferase: galU (JWV26_22430), galU (JWV26_22455).
* D-Fructose <=> D-Fructose 6-phosphate. ATP + D-Fructose <=> ADP + D-Fructose 6-phosphate (R00760, EC 2.7.1.4). Catalysed by fructokinase: JWV26_09380.
* Enzyme N6-(dihydrolipoyl)lysine + NAD+ <=> Enzyme N6-(lipoyl)lysine + NADH + H+ (R07618, EC 1.8.1.4). Catalysed by dihydrolipoyl dehydrogenase: lpdA.

## Other genes on the map
* glpE (JWV26_07175): thiosulfate sulfurtransferase GlpE [K02439; EC 2.8.1.1]
* plsX (JWV26_18790): phosphate acyltransferase PlsX [K03621; EC 2.3.1.274]
* aguB (JWV26_12430): N-carbamoylputrescine amidase [K12251; EC 3.5.1.53]

## Modules complete in this genome
* Valine/isoleucine biosynthesis, pyruvate => valine / 2-oxobutanoate => isoleucine (M00019)
* Cysteine biosynthesis, serine => cysteine (M00021)
* Shikimate pathway, phosphoenolpyruvate + erythrose-4P => chorismate (M00022)
* Tryptophan biosynthesis, chorismate => tryptophan (M00023)
* Phenylalanine biosynthesis, chorismate => phenylpyruvate => phenylalanine (M00024)
* Riboflavin biosynthesis, plants and bacteria, GTP => riboflavin/FMN/FAD (M00125)
* Histidine biosynthesis, PRPP => histidine (M00026)
* Tyrosine biosynthesis, chorismate => arogenate => tyrosine (M00040)
* Ubiquinone biosynthesis, prokaryotes, chorismate (+ polyprenyl-PP) => ubiquinol (M00117)
* Threonine biosynthesis, aspartate => homoserine => threonine (M00018)
* Heme biosynthesis, plants and bacteria, glutamate => heme (M00121)
* Leucine biosynthesis, 2-oxoisovalerate => 2-oxoisocaproate (M00432)
* Siroheme biosynthesis, glutamyl-tRNA => siroheme (M00846)
* dTDP-L-Rha biosynthesis, Glc-1P => dTDP-L-Rha (M00793)
